Central Metabolism in an organism or community that the file does not name
Subsystem of CL_bin_2_pep (JianfengLiu1/Biohydrogen_GEMs_iMeta), a genome-scale metabolic model of an organism or community that the file does not name. It holds 4 reactions and 4 genes.
The model file names no subsystems; reactions are grouped by the subsystem or pathway that their identifiers have in BiGG, VMH, KEGG or MetaCyc, so a group may be only a fragment of its pathway.

1. 1,3-propanediol dehydrogenase (13PPDH), EC 1.1.1.202
   3-Hydroxypropanal + H+ + Nicotinamide adenine dinucleotide - reduced <=> 1,3-Propanediol + Nicotinamide adenine dinucleotide  (cytosol)
   Genes: CL_bin_2_GM001066

2. 3-oxoacid CoA-transferase (Succinyl-CoA: acetoacetate) (OCOAT1), EC 2.8.3.5
   Acetoacetate + Succinyl-CoA <=> Acetoacetyl-CoA + Succinate  (cytosol)

3. Fumarate reductase / succinate dehydrogenase (irreversible) (periplasmic, membrane potential dissipating) (FRD2rpp)
   2 H+ [periplasm] + Menaquinone 8 [cytosol] + Succinate [cytosol] => Fumarate [cytosol] + 2 H+ [cytosol] + Menaquinol 8 [cytosol]
   Genes: CL_bin_2_GM000938 and CL_bin_2_GM000939

4. Pyruvate,phosphate dikinase. (PPDK), EC 2.7.9.1
   ATP + Phosphate + Pyruvate => AMP + H+ + Phosphoenolpyruvate + Diphosphate  (cytosol)
   Genes: CL_bin_2_GM001412

Genes: CL_bin_2_GM001066, CL_bin_2_GM000938, CL_bin_2_GM000939, CL_bin_2_GM001412